One subsystem of Pseudomonas_aeruginosa_W25637_SEED_model (liaochen1988/Source_code_for_Pseudomonas_Metabolomics_Paper), a genome-scale metabolic model of Pseudomonas aeruginosa: 23 reactions and 17 genes.
The model file names no subsystems; reactions are grouped by the subsystem or pathway that their identifiers have in BiGG, VMH, KEGG or MetaCyc, so a group may be only a fragment of its pathway.

- NADH + 2 H+ + (2E)-Dodecenoyl-[acp] -> NAD + Dodecanoyl-ACP in the cytosol_0. Dodecanoyl acyl carrier protein malonyl CoA C acyltransferasedecarboxylating oxoacyl and enoyl reducing (EC 1.3.1.9, 2.3.1.86), encoded by fig|287.6634.peg.4427 or fig|287.6634.peg.983.
- Dodecanoyl-ACP + Malonyl-acyl-carrierprotein- -> CO2 + 3-oxotetradecanoyl-acp + ACP in the cytosol_0. dodecanoyl acyl carrier protein malonyl acyl carrier protein C acyltransferase decarboxylating (EC 2.3.1.179, 2.3.1.180, 2.3.1.41), encoded by ((fig|287.6634.peg.2263 or fig|287.6634.peg.4118) and fig|287.6634.peg.1771) or fig|287.6634.peg.4216.
- CoA + H+ + hexadecanoyl-acp <-> Palmitoyl-CoA + ACP in the cytosol_0. Acyl carrier protein acetyltransferase, encoded by fig|287.6634.peg.236 or fig|287.6634.peg.2259.
- H+ + Malonyl-CoA + ACP <-> CoA + Malonyl-acyl-carrierprotein- in the cytosol_0. Malonyl CoA acyl carrier protein S malonyltransferase (EC 2.3.1.39, 2.3.1.85, 2.3.1.86), encoded by fig|287.6634.peg.2259 or fig|287.6634.peg.236.
- Butyryl-ACP + Malonyl-acyl-carrierprotein- -> CO2 + 3-Oxohexanoyl-[acp] + ACP in the cytosol_0. butyryl acyl carrier protein malonyl acyl carrier protein C acyltransferase decarboxylating (EC 2.3.1.179, 2.3.1.180, 2.3.1.41), encoded by ((fig|287.6634.peg.2263 or fig|287.6634.peg.4118) and fig|287.6634.peg.1771) or fig|287.6634.peg.4216.
- H2O + Octanoyl-ACP <-> H+ + octanoate + ACP in the cytosol_0. fatty-acyl-ACP hydrolase (EC 3.1.2.-, 3.1.2.14), encoded by fig|287.6634.peg.1484.
- Acetyl-CoA + ACP <-> CoA + Acetyl-ACP in the cytosol_0. acetyl-CoA:[acyl-carrier-protein] S-acetyltransferase (EC 2.3.1.179, 2.3.1.180, 2.3.1.38), encoded by (fig|287.6634.peg.4118 or fig|287.6634.peg.2263) and fig|287.6634.peg.1771.
- Malonyl-acyl-carrierprotein- + Acetyl-ACP -> CO2 + Acetoacetyl-ACP + ACP in the cytosol_0. Acyl acyl carrier protein malonyl acyl carrier protein C acyltransferase decarboxylating (EC 2.3.1.179, 2.3.1.180, 2.3.1.41), encoded by (fig|287.6634.peg.1771 and (fig|287.6634.peg.2263 or fig|287.6634.peg.4118)) or fig|287.6634.peg.4216.
- H2O + Decanoyl-ACP <-> H+ + Decanoate + ACP in the cytosol_0. fatty-acyl-ACP hydrolase (EC 3.1.2.-, 3.1.2.14), encoded by fig|287.6634.peg.1484.
- H+ + Hexanoyl-ACP + Malonyl-acyl-carrierprotein- -> CO2 + 3-oxooctanoyl-acp + ACP in the cytosol_0. hexanoyl acyl carrier protein malonyl acyl carrier protein C acyltransferase decarboxylating (EC 2.3.1.179, 2.3.1.180, 2.3.1.41), encoded by (fig|287.6634.peg.1771 and (fig|287.6634.peg.2263 or fig|287.6634.peg.4118)) or fig|287.6634.peg.4216.
- Decanoyl-ACP + Malonyl-acyl-carrierprotein- -> CO2 + 3-oxododecanoyl-acp + ACP in the cytosol_0. Decanoyl acyl carrier protein malonyl acyl carrier protein C acyltransferase decarboxylating (EC 2.3.1.179, 2.3.1.180, 2.3.1.41), encoded by (fig|287.6634.peg.1771 and (fig|287.6634.peg.2263 or fig|287.6634.peg.4118)) or fig|287.6634.peg.4216.
- Myristoyl-ACP + Malonyl-acyl-carrierprotein- -> CO2 + 3-oxohexadecanoyl-acp + ACP in the cytosol_0. Tetradecanoyl acyl carrier protein malonyl acyl carrier protein C acyltransferase decarboxylating (EC 2.3.1.179, 2.3.1.180, 2.3.1.41), encoded by ((fig|287.6634.peg.2263 or fig|287.6634.peg.4118) and fig|287.6634.peg.1771) or fig|287.6634.peg.4216.
- Octanoyl-ACP + Malonyl-acyl-carrierprotein- -> CO2 + 3-oxodecanoyl-acp + ACP in the cytosol_0. Octanoyl acyl carrier protein malonyl acyl carrier protein C acyltransferase decarboxylating (EC 2.3.1.179, 2.3.1.180, 2.3.1.41), encoded by ((fig|287.6634.peg.2263 or fig|287.6634.peg.4118) and fig|287.6634.peg.1771) or fig|287.6634.peg.4216.
- NADH + 2 H+ + (2E)-Decenoyl-[acp] -> NAD + Decanoyl-ACP in the cytosol_0. Decanoyl acyl carrier protein malonyl CoA C acyltransferasedecarboxylating oxoacyl and enoyl reducing (EC 1.3.1.9, 2.3.1.86), encoded by fig|287.6634.peg.983 or fig|287.6634.peg.4427.
- NADH + 2 H+ + But-2-enoyl-[acyl-carrier protein] -> NAD + Butyryl-ACP in the cytosol_0. Butyryl acyl carrier protein malonyl CoA C acyltransferasedecarboxylating oxoacyl and enoyl reducing (EC 1.3.1.9, 2.3.1.86), encoded by fig|287.6634.peg.4427 or fig|287.6634.peg.983.
- NADH + H+ + (2E)-Octadecenoyl-[acp] <-> NAD + Stearoyl-[acyl-carrier protein] in the cytosol_0. rxn07579 (EC 1.3.1.-, 1.3.1.9), encoded by fig|287.6634.peg.4427 or fig|287.6634.peg.983.
- NADH + H+ + (2E)-Octenoyl-[acp] -> NAD + Octanoyl-ACP in the cytosol_0. Octanoyl acyl carrier protein malonyl CoA C acyltransferasedecarboxylating oxoacyl and enoyl reducing (EC 1.3.1.9, 2.3.1.86), encoded by fig|287.6634.peg.983 or fig|287.6634.peg.4427.
- ATP + CoA + Palmitate -> PPi + AMP + H+ + Palmitoyl-CoA in the cytosol_0. Palmitate:CoA ligase (AMP-forming) (EC 6.2.1.3), encoded by (fig|287.6634.peg.4224 or fig|287.6634.peg.1811 or fig|287.6634.peg.1240 or fig|287.6634.peg.1810) or fig|287.6634.peg.5290.
- ATP + Acetyl-CoA + H2CO3 <-> ADP + Phosphate + H+ + Malonyl-CoA in the cytosol_0. Acetyl-CoA:carbon-dioxide ligase (ADP-forming) (EC 6.4.1.2), encoded by (fig|287.6634.peg.4820 or fig|287.6634.peg.534) or fig|287.6634.peg.533.
- NADH + H+ + (2E)-Hexadecenoyl-[acp] -> NAD + hexadecanoyl-acp in the cytosol_0. Hexadecanoyl acyl carrier protein malonyl CoA C acyltransferasedecarboxylating oxoacyl and enoyl reducing (EC 1.3.1.9, 2.3.1.86), encoded by fig|287.6634.peg.4427 or fig|287.6634.peg.983.
- NAD + Myristoyl-ACP <-> NADH + 2 H+ + (2E)-Tetradecenoyl-[acp] in the cytosol_0. Tetradecanoyl acyl carrier protein malonyl CoA C acyltransferasedecarboxylating oxoacyl and enoyl reducing (EC 1.3.1.9, 2.3.1.86), encoded by fig|287.6634.peg.983 or fig|287.6634.peg.4427.
- H2O + (2E)-Tetradecenoyl-[acp] -> HMA in the cytosol_0. (3R)-3-Hydroxypalmitoyl-[acyl-carrier-protein] hydro-lyase (EC 2.3.1.85, 2.3.1.86, 4.2.1.59), encoded by unknown gene.
- NADH + H+ + (2E)-Hexenoyl-[acp] -> NAD + Hexanoyl-ACP in the cytosol_0. Hexanoyl acyl carrier protein malonyl CoA C acyltransferasedecarboxylating oxoacyl and enoyl reducing (EC 1.3.1.9, 2.3.1.86), encoded by fig|287.6634.peg.983 or fig|287.6634.peg.4427.

Genes: fig|287.6634.peg.2263, fig|287.6634.peg.4118, fig|287.6634.peg.1771, fig|287.6634.peg.4216, fig|287.6634.peg.4427, fig|287.6634.peg.983, fig|287.6634.peg.236, fig|287.6634.peg.2259, fig|287.6634.peg.1484, fig|287.6634.peg.4224, fig|287.6634.peg.1811, fig|287.6634.peg.1240, fig|287.6634.peg.1810, fig|287.6634.peg.5290, fig|287.6634.peg.4820, fig|287.6634.peg.534, fig|287.6634.peg.533

Subsystem: Fatty acid biosynthesis